One subsystem of iCN718 strain model 470.2673, a genome-scale metabolic model of Acinetobacter baumannii strain 470.2673: 27 reactions and 15 genes.

- ATP C10H12N5O13P3 + DTMP C10H13N2O8P ⇌ ADP C10H12N5O10P2 + DTDP C10H13N2O11P2 in the cytosol. DTMP kinase (EC 2.7.4.12, 2.7.4.13, 2.7.4.9), encoded by ABAYE0933.
- ATP C10H12N5O13P3 + DTDP C10H13N2O11P2 ⇌ ADP C10H12N5O10P2 + DTTP C10H13N2O14P3 in the cytosol. Nucleoside-diphosphate kinase (ATP:dTDP) (EC 2.7.4.6), encoded by ABAYE3267.
- ATP C10H12N5O13P3 + CMP C9H12N3O8P ⇌ ADP C10H12N5O10P2 + CDP C9H12N3O11P2 in the cytosol. Cytidylate kinase (CMP) (EC 2.7.4.14, 2.7.4.25), encoded by ABAYE2062.
- ATP C10H12N5O13P3 + CDP C9H12N3O11P2 ⇌ ADP C10H12N5O10P2 + CTP C9H12N3O14P3 in the cytosol. Nucleoside-diphosphate kinase (ATP:CDP) (EC 2.7.4.6), encoded by ABAYE3267.
- CTP C9H12N3O14P3 + H2O + H+ → Ammonium + UTP C9H11N2O15P3 in the cytosol. DCTP deaminase (EC 3.5.4.13), encoded by ABAYE3025.
- ATP C10H12N5O13P3 + L-Glutamine + H2O + UTP C9H11N2O15P3 → ADP C10H12N5O10P2 + CTP C9H12N3O14P3 + L-Glutamate + 2 H+ + Phosphate in the cytosol. CTP synthase (glutamine) (EC 6.3.4.2), encoded by pyrG.
- H2O + UTP C9H11N2O15P3 → H+ + Diphosphate + UMP C9H11N2O9P in the cytosol. Nucleoside triphosphate pyrophosphorylase (utp) (EC 3.6.1.8, 3.6.1.9), encoded by ABAYE3179.
- 5-Phospho-alpha-D-ribose 1-diphosphate + Uracil ⇌ Diphosphate + UMP C9H11N2O9P in the cytosol. Uracil phosphoribosyltransferase (EC 2.4.2.9), encoded by ABAYE3047.
- H2O + UMP C9H11N2O9P → Phosphate + Uridine in the cytosol. 5'-nucleotidase (UMP) (EC 3.1.3.5), encoded by ABAYE1047 or ABAYE1886.
- CDP C9H12N3O11P2 + Reduced thioredoxin → DCDP C9H12N3O10P2 + H2O + Oxidized thioredoxin in the cytosol. Ribonucleoside-diphosphate reductase (CDP) (EC 1.17.4.1), encoded by ABAYE3065 and ABAYE3067.
- ATP C10H12N5O13P3 + DCDP C9H12N3O10P2 ⇌ ADP C10H12N5O10P2 + DCTP C9H12N3O13P3 in the cytosol. Nucleoside-diphosphate kinase (ATP:dCDP) (EC 2.7.4.6), encoded by ABAYE3267.
- DCTP C9H12N3O13P3 + H2O + H+ → DUTP C9H11N2O14P3 + Ammonium in the cytosol. DCTP deaminase (EC 3.5.4.13), encoded by ABAYE3025.
- ATP C10H12N5O13P3 + DUDP C9H11N2O11P2 ⇌ ADP C10H12N5O10P2 + DUTP C9H11N2O14P3 in the cytosol. Nucleoside-diphosphate kinase (ATP:dUDP) (EC 2.7.4.6), encoded by ABAYE3267.
- DUTP C9H11N2O14P3 + H2O → DUMP C9H11N2O8P + H+ + Diphosphate in the cytosol. DUTP diphosphatase (EC 3.6.1.-, 3.6.1.23, 3.6.1.9), encoded by ABAYE3179 or ABAYE2929.
- ATP C10H12N5O13P3 + DUMP C9H11N2O8P ⇌ ADP C10H12N5O10P2 + DUDP C9H11N2O11P2 in the cytosol. Uridylate kinase (dUMP) (EC 2.7.4.13, 2.7.4.4, 2.7.4.9), encoded by ABAYE0933.
- ATP C10H12N5O13P3 + DCMP C9H12N3O7P ⇌ ADP C10H12N5O10P2 + DCDP C9H12N3O10P2 in the cytosol. Cytidylate kinase (dCMP) (EC 2.7.4.13, 2.7.4.14, 2.7.4.25), encoded by ABAYE2062.
- H+ + Nicotinamide adenine dinucleotide phosphate - reduced + Oxidized thioredoxin → Nicotinamide adenine dinucleotide phosphate + Reduced thioredoxin in the cytosol. Thioredoxin reductase (NADPH) (EC 1.6.4.5, 1.8.1.9), encoded by ABAYE2940 or ABAYE3661.
- Reduced thioredoxin + UDP C9H11N2O12P2 → DUDP C9H11N2O11P2 + H2O + Oxidized thioredoxin in the cytosol. Ribonucleoside-diphosphate reductase (UDP) (EC 1.17.4.1), encoded by ABAYE3065 and ABAYE3067.
- Deoxyuridine + Phosphate → 2-Deoxy-D-ribose 1-phosphate + Uracil in the cytosol. Deoxyuridine phosphorylase (EC 2.4.2.1, 2.4.2.2, 2.4.2.3), no gene assigned.
- 2 H+ + Alpha-D-Ribose 5-phosphate + Uracil ⇌ H2O + Pseudouridine 5 phosphate C9H11N2O9P in the cytosol. Pseudouridylate synthase, encoded by ABAYE1445.
- Cytosine + H2O + H+ ⇌ Ammonium + Uracil in the cytosol. Cytosine deaminase (EC 3.5.4.1), no gene assigned.
- CMP C9H12N3O8P + H2O → Cytidine + Phosphate in the cytosol. 5'-nucleotidase (CMP) (EC 3.1.3.5, 3.1.3.91), encoded by ABAYE1047 or ABAYE1886.
- Cytidine + H2O + H+ → Ammonium + Uridine in the cytosol. Cytidine deaminase (EC 3.5.4.5), no gene assigned.
- DCMP C9H12N3O7P + H2O → Deoxycytidine + Phosphate in the cytosol. 5'-nucleotidase (dCMP) (EC 3.1.3.5, 3.1.3.89), encoded by ABAYE1047 or ABAYE1886.
- DTMP C10H13N2O8P + H2O → Phosphate + Thymidine C10H14N2O5 in the cytosol. 5'-nucleotidase (dTMP) (EC 3.1.3.35, 3.1.3.5, 3.1.3.89), encoded by ABAYE1047 or ABAYE1886.
- Phosphate + Thymidine C10H14N2O5 → 2-Deoxy-D-ribose 1-phosphate + Thymine C5H6N2O2 in the cytosol. Thymidine phosphorylase (EC 2.4.2.2, 2.4.2.4), no gene assigned.
- 5-Methylcytosine + H2O + H+ → Ammonium + Thymine C5H6N2O2 in the cytosol. 5-Methylcytosine aminohydrolase (EC 3.5.4.1), no gene assigned.

Genes: pyrG, ABAYE3267, ABAYE3065, ABAYE3067, ABAYE0933, ABAYE2062, ABAYE2940, ABAYE3661, ABAYE3047, ABAYE1445, ABAYE1047, ABAYE1886, ABAYE3025, ABAYE3179, ABAYE2929

Subsystem: Pyrimidine metabolism